One subsystem of Lactobacillus delbrueckii subsp. indicus strain JCM 15610 (Tjmoutinho/Lactobacillus), a genome-scale metabolic model of Lactobacillus delbrueckii subsp. indicus: 4 reactions and 6 genes.
The model file names no subsystems; reactions are grouped by the subsystem or pathway that their identifiers have in BiGG, VMH, KEGG or MetaCyc, so a group may be only a fragment of its pathway.

reaction | equation | compartment | EC | gene rule | PMID
maltose glucohydrolase | H2O + Maltose => 2 D-Glucose | cytosol | 3.2.1.20 | 249265_._4_._peg_._183 | -
Maltose-6'-phosphate 6-phosphoglucohydrolase | H2O + maltose-6-phosphate => D-Glucose + D-glucose-6-phosphate | cytosol | 3.2.1.122 | 249265_._4_._peg_._1684 | -
sucrose:phosphate alpha-D-glucosyltransferase | Phosphate + Sucrose <=> D-Fructose + Glucose-1-phosphate | cytosol | 2.4.1.7 | 249265_._4_._peg_._66 or 249265_._4_._peg_._69 | -
3-phospho-D-glyceroyl-phosphate:alpha-D-glucose-1-phosphate 6-phosphotransferase | H+ + Glucose-1-phosphate + 1,3-Bisphospho-D-glycerate <=> 3-Phosphoglycerate + alpha-D-glucose-1,6-biphosphate | cytosol | 2.7.1.106 | 249265_._4_._peg_._1446 or 249265_._4_._peg_._1646 | -

Genes: 249265_._4_._peg_._183, 249265_._4_._peg_._1446, 249265_._4_._peg_._1646, 249265_._4_._peg_._1684, 249265_._4_._peg_._66, 249265_._4_._peg_._69

Subsystem: Starch and sucrose metabolism